Propanoate metabolism in Homo sapiens
Subsystem of model_modified (SysBioChalmers/EnzymeConstrained_humanModels), a genome-scale metabolic model of Homo sapiens. It holds 16 reactions and 36 genes.

reaction | equation | compartment | EC | gene rule | PMID
HMR_3800 | 2-oxobutyrate + CoA + NAD+ -> CO2 + NADH + propanoyl-CoA | mitochondria | 1.2.7.2 | BCKDHB and DLD and DBT and BCKDHA | 2649080, 283398, 3718468, 9381974
HMR_3212 | FAD + propanoyl-CoA <-> acrylyl-CoA + FADH2 | mitochondria | 1.3.99.3 | ACAD10 or ACADM or ACADS or ACAD8 or ACAD9 or ACADSB or ACAD11 | -
HMR_3797 | AMP + PPi + propanoyl-CoA <-> ATP + CoA + propanoate | mitochondria | 6.2.1.17 | ACSS2 or ACSS1 | 10843999, 11150295, 1924964, 2009071, 7341659
HMR_4460 | ATP + H+ + propanoate <-> PPi + propinol adenylate | mitochondria | 6.2.1.1, 6.2.1.17 | ACSS2 or ACSS1 | 10843999, 1924964, 2009071, 2884217, 7341659
Formation of 2-Methyl-3-Oxo-Valeryl Coa | 2 propanoyl-CoA <-> CoA + 2-Methyl-3-Oxo-Valeryl Coenzyme A | mitochondria | 2.3.1.9 | ACAT1 | -
HMR_4105 | H+ + malonyl-CoA -> acetyl-CoA + CO2 | cytosol | 4.1.1.9 | MLYCD | 101148, 10455107, 15003260, 4180063, 4731972, 5578610, 9869665
HMR_4106 | H+ + malonyl-CoA -> acetyl-CoA + CO2 | mitochondria | 4.1.1.9 | MLYCD | 101148, 10455107, 15003260, 4180063, 4731972, 5578610, 9869665
HMR_4107 | H+ + malonyl-CoA -> acetyl-CoA + CO2 | peroxisome | 4.1.1.9 | MLYCD | 101148, 10455107, 15003260, 4180063, 4731972, 5578610, 9869665
HMR_4741 | 3-hydroxypropionyl-CoA + H2O -> CoA + H+ + hydracrylate | mitochondria | 3.1.2.4 | HIBCH | 10989434, 8188708, 8824301
HMR_4497 | hydracrylate + NAD+ -> 3-oxopropanoate + H+ + NADH | mitochondria | 1.1.1.59 | DHCR24 | 13672942
HMR_4282 | 3-oxopropanoate + CoA + NAD+ -> acetyl-CoA + CO2 + NADH | mitochondria | 1.2.1.18, 1.2.1.27 | ALDH6A1 | 10989432, 1527093, 2768248, 4285894
HMR 9804 | 3-hydroxypropionyl-CoA + NADP+ <-> H+ + NADPH + 3-oxopropionyl-CoA | mitochondria | 1.1.1.- | HSD3B7 or DHRS2 or HTATIP2 or RDH10 or CBR4 or CTBP1 or RDH13 or BDH2 or SDR16C5 or HSD11B2 or SDR42E1 or WWOX or AKR1C1 or ADH5 or AKR1B10 or HSD17B11 or HSD17B8 or RDH14 | -
HMR_0153 | AMP + PPi + propanoyl-CoA <-> ATP + CoA + propanoate | cytosol | 6.2.1.17, 6.2.1.1, 3.1.2.2 | ACSS2 or ACSS1 | 11013297, 10843999, 11150295, 1924964, 2009071, 7341659
HMR_4459 | ATP + H+ + propanoate <-> PPi + propinol adenylate | cytosol | 6.2.1.1, 6.2.1.17 | ACSS2 or ACSS1 | 10843999, 1924964, 2009071, 2884217, 7341659
HMR_4331 | AMP + H+ + propanoyl-CoA <-> CoA + propinol adenylate | cytosol | 6.2.1.17, 6.2.1.1 | ACSS2 or ACSS1 | 10843999, 1924964, 2009071, 2884217, 7341659
Acetate Coenzyme A Ligase (ADP-Forming) | ATP + CoA + propanoate -> ADP + Pi + propanoyl-CoA | cytosol | 6.2.1.13 | ACSS2 | 10843999

Genes: ACSS2, ACSS1, ACAD10, ACADM, ACADS, ACAD8, ACAD9, ACADSB, ACAD11, BCKDHB, DLD, DBT, BCKDHA, MLYCD, ALDH6A1, DHCR24, HIBCH, HSD3B7, DHRS2, HTATIP2, RDH10, CBR4, CTBP1, RDH13, BDH2, SDR16C5, HSD11B2, SDR42E1, WWOX, AKR1C1, ADH5, AKR1B10, HSD17B11, HSD17B8, RDH14, ACAT1